# De Novo Triacylglycerol Biosynthesis TG(i-20:0/a-21:0/8:0) (PW165735)

Organism: Bos taurus
Category: Metabolic
Propagated by homology from PW041217

## Reactions among these elements
1. Dihydroxyacetone phosphate + NADH => Glycerol 3-phosphate + NAD; catalyst: Glycerol-3-phosphate dehydrogenase [NAD(+)], cytoplasmic (GPD1)
2. Isoeicosanoyl-CoA + Glycerol 3-phosphate => Coenzyme A + LysoPA(i-20:0/0:0); catalyst: Glycerol-3-phosphate acyltransferase (GNPAT)
3. LysoPA(i-20:0/0:0) + Anteisoheneicosanoyl-CoA => Coenzyme A + PA(i-20:0/a-21:0); catalyst: 1-Acyl-sn-glycerol-3-phosphate acyltransferase
4. PA(i-20:0/a-21:0) + Water => DG(i-20:0/a-21:0/0:0) + Phosphate; catalyst: Phosphatidate phosphatase
5. DG(i-20:0/a-21:0/0:0) + Octanoyl-CoA => TG(i-20:0/a-21:0/8:0) + Coenzyme A; catalyst: Diacylglycerol O-acyltransferase

## Proteins
Glycerol-3-phosphate dehydrogenase [NAD(+)], cytoplasmic (GPD1, Q5EA88)

## Metabolites
Anteisoheneicosanoyl-CoA; Coenzyme A; DG(i-20:0/a-21:0/0:0); Dihydroxyacetone phosphate; Glycerol 3-phosphate; Hydrogen Ion; Isoeicosanoyl-CoA; LysoPA(i-20:0/0:0); NAD; NADH; Octanoyl-CoA; PA(i-20:0/a-21:0); Phosphate; TG(i-20:0/a-21:0/8:0); Water

## Summary
A triglyceride (TG, triacylglycerol, TAG, or triacylglyceride) is an ester derived from glycerol and three fatty acids. Triglycerides are the main constituents of body fat in humans and other animals, as well as vegetable fat. They are also present in the blood to enable the bidirectional transference of adipose fat and blood glucose from the liver, and are a major component of human skin oils. (Wikipedia) De novo biosynthesis of triglycerides is also known as the phosphatidic acid pathway, and it is mainly associated with the liver and adipose tissue. All membrane-localized enzymes are coloured dark green in the image. First, dihydroxyacetone phosphate (or glycerone phosphate) from glycolysis is used by the cytosolic enzyme glycerol-3-phosphate dehydrogenase [NAD(+)] to synthesize sn-glycerol 3-phosphate. Second, the mitochondrial outer membrane enzyme glycerol-3-phosphate acyltransferase esterifies an acyl-group to the sn-1 position of sn-glycerol 3-phosphate to form 1-acyl-sn-glycerol 3-phosphate (lysophosphatidic acid or LPA). The next three steps are localized to the endoplasmic reticulum membrane. The enzyme 1-acyl-sn-glycerol-3-phosphate acyltransferase converts LPA into phosphatidic acid (1,2-diacyl-sn-glycerol 3-phosphate) by esterifying an acyl-group to the sn-2 position of the glycerol backbone. Next, magnesium-dependent phosphatidate phosphatase catalyzes the conversion of phosphatidic acid into diacylglycerol. Last, the enzyme diacylglycerol O-acyltransferase synthesizes triacylglycerol from diacylglycerol and a fatty acyl-CoA.